One subsystem of blankName (saracardoso/Metabolic_Models), a genome-scale metabolic model of Homo sapiens: 27 reactions and 21 genes.

- 2 H+ + HMG-CoA + 2 NADPH => (R)-mevalonate + CoA + 2 NADP+ in the cytosol. MAR01440 (EC 1.1.1.34), encoded by HMGCR. PMID 10698924, 11108725, 12454262, 3745272, 3883347.
- (R)-mevalonate + ATP => (R)-5-phosphomevalonate + ADP + H+ in the cytosol. MAR01445 (EC 2.7.1.36), encoded by MVK. PMID 1377680, 14730012, 11108725, 11111075, 12121718, 14730012, 17180682, 7904598.
- (R)-5-diphosphomevalonate + ADP <=> (R)-5-phosphomevalonate + ATP in the cytosol. MAR01448 (EC 2.7.4.2), encoded by PMVK. PMID 16519518, 14729858, 10191291, 11108725, 12121718, 14729858, 17180682, 8663599.
- isopentenyl-pPP => dimethylallyl-PP in the cytosol. MAR01454 (EC 5.3.3.2), encoded by IDI1 or IDI2. PMID 8806705, 11108725, 12121718, 17180682, 8806705.
- PPi + presqualene-PP <=> 2 farnesyl-PP in the cytosol. MAR01465 (EC 2.5.1.21), encoded by FDFT1. PMID 10896663, 11108725, 1527001, 17180682, 7864626, 8509416.
- H+ + NADPH + presqualene-PP => NADP+ + PPi + squalene in the cytosol. MAR01467 (EC 2.5.1.21), encoded by FDFT1. PMID 10896663, 10449533, 1527001, 7864626, 8509416.
- H+ + NADPH + O2 + squalene => H2O + NADP+ + squalene 2,3-oxide in the cytosol. MAR01470 (EC 1.14.13.132), encoded by SQLE. PMID 10666321, 10484604, 10666321, 11108725, 7946524, 8993542.
- squalene 2,3-oxide => lanosterol in the cytosol. MAR01473 (EC 5.4.99.7), encoded by LSS. PMID 8593458, 5918048, 10484604, 11108725, 7639730, 7946524, 8993542.
- H+ + lanosterol + NADPH + O2 => 4,4-dimethyl-14alpha-hydroxymethyl-5alpha-cholesta-8,24-dien-3beta-ol + H2O + NADP+ in the cytosol. MAR01477 (EC 1.14.13.70), encoded by CYP51A1. Closed in the default model.
- 4,4-dimethyl-14alpha-hydroxymethyl-5alpha-cholesta-8,24-dien-3beta-ol + H+ + NADPH + O2 => 4,4-dimethyl-14alpha-formyl-5alpha-cholesta-8,24-dien-3beta-ol + 2 H2O + NADP+ in the cytosol. MAR01478 (EC 1.14.13.70), encoded by CYP51A1. Closed in the default model.
- 4,4-dimethyl-14alpha-formyl-5alpha-cholesta-8,24-dien-3beta-ol + NADPH + O2 => 4,4-dimethyl-5alpha-cholesta-8,14,24-trien-3beta-ol + formate + H2O + NADP+ in the cytosol. MAR01479 (EC 1.14.13.70), encoded by CYP51A1. PMID 11111101. Closed in the default model.
- 4,4-dimethyl-5alpha-cholesta-8,14,24-trien-3beta-ol + H+ + NADPH => 14-demethyllanosterol + NADP+ in the cytosol. MAR01484 (EC 1.3.1.70), encoded by LBR or TM7SF2. PMID 16784888, 11969204, 7946524.
- 14-demethyllanosterol + H+ + NADPH + O2 => 4alpha-hydroxymethyl-4beta-methyl-5alpha-cholesta-8,24-dien-3beta-ol + H2O + NADP+ in the cytosol. MAR01490 (EC 1.14.13.72), encoded by MSMO1 or FAXDC2.
- 4alpha-hydroxymethyl-4beta-methyl-5alpha-cholesta-8,24-dien-3beta-ol + H+ + NADPH + O2 => 4alpha-formyl-4beta-methyl-5alpha-cholesta-8,24-dien-3beta-ol + 2 H2O + NADP+ in the cytosol. MAR01493 (EC 1.14.13.72), encoded by MSMO1 or FAXDC2.
- 4alpha-formyl-4beta-methyl-5alpha-cholesta-8,24-dien-3beta-ol + H+ + NADPH + O2 => 4alpha-carboxy-4beta-methyl-5alpha-cholesta-8,24-dien-3beta-ol + H2O + NADP+ in the cytosol. MAR01494 (EC 1.14.13.72), encoded by MSMO1 or FAXDC2.
- 4alpha-carboxy-4beta-methyl-5alpha-cholesta-8,24-dien-3beta-ol + NADP+ => 3-keto-4-methylzymosterol + CO2 + H+ + NADPH in the cytosol. MAR01495 (EC 1.1.1.170), encoded by NSDHL or MAGEA2B or MAGEA2. PMID 10369263, 11969204, 12837764, 14506130, 7946524.
- 3-keto-4-methylzymosterol + 3 H+ + NADP+ <=> 4alpha-methylzymosterol + NADPH in the cytosol. MAR01500 (EC 1.1.1.270), encoded by HSD17B7. PMID 11969204, 10544267, 12732193, 12829805.
- 4alpha-methylzymosterol + H+ + NADPH + O2 => 4alpha-hydroxymethyl-5alpha-cholesta-8,24-dien-3beta-ol + H2O + NADP+ in the cytosol. MAR01502 (EC 1.14.13.72), encoded by MSMO1 or FAXDC2.
- 4alpha-hydroxymethyl-5alpha-cholesta-8,24-dien-3beta-ol + H+ + NADPH + O2 => 4alpha-formyl-5alpha-cholesta-8,24-dien-3beta-ol + 2 H2O + NADP+ in the cytosol. MAR01503 (EC 1.14.13.72), encoded by MSMO1 or FAXDC2.
- 4alpha-formyl-5alpha-cholesta-8,24-dien-3beta-ol + H+ + NADPH + O2 => 4alpha-carboxy-5alpha-cholesta-8,24-dien-3beta-ol + H2O + NADP+ in the cytosol. MAR01504 (EC 1.14.13.72), encoded by MSMO1 or FAXDC2.
- 4alpha-carboxy-5alpha-cholesta-8,24-dien-3beta-ol + NADP+ => 5alpha-cholesta-8,24-dien-3-one + CO2 + H+ + NADPH in the cytosol. MAR01505 (EC 1.1.1.170), encoded by NSDHL. PMID 14506130.
- 5alpha-cholesta-8,24-dien-3-one + H+ + NADPH => NADP+ + zymosterol in the cytosol. MAR01509 (EC 1.1.1.270), encoded by HSD17B7. PMID 11969204.
- zymosterol => 5alpha-cholesta-7,24-dien-3beta-ol in the cytosol. MAR01512 (EC 5.3.3.5), encoded by EBP. PMID 10391218, 10391219, 12133002, 2422166, 7946524.
- 5alpha-cholesta-7,24-dien-3beta-ol + H+ + NADPH + O2 => 7-dehydrodesmosterol + 2 H2O + NADP+ in the cytosol. MAR01516 (EC 1.14.21.6), encoded by SC5D. PMID 12189593, 12812989, 11969204. Closed in the default model.
- 7-dehydrodesmosterol + H+ + NADPH => desmosterol + NADP+ in the cytosol. MAR01519 (EC 1.3.1.21), encoded by DHCR7. PMID 9465114, 15670717, 9465114, 11111101. Closed in the default model.
- desmosterol + H+ + NADPH => cholesterol + NADP+ in the cytosol. MAR01526 (EC 1.3.1.72), encoded by DHCR24. PMID 11519011, 15670717, 7946524, 9465114.
- 4alpha-carboxy-4beta-methyl-5alpha-cholesta-8,24-dien-3beta-ol + NAD+ => 3-keto-4-methylzymosterol + CO2 + H+ + NADH in the cytosol. MAR01496 (EC 1.1.1.170), encoded by NSDHL. PMID 14506130, 10369263, 11969204, 12837764, 14506130, 7946524.

Genes: HMGCR, MVK, PMVK, IDI1, IDI2, FDFT1, SQLE, LSS, CYP51A1, LBR, TM7SF2, MSMO1, FAXDC2, NSDHL, MAGEA2B, MAGEA2, HSD17B7, EBP, SC5D, DHCR7, DHCR24

Subsystem: Cholesterol biosynthesis 1 (Bloch pathway)